One subsystem of (lab-llac1363)-(Lactococcus_lactis_MG1363).seqplus (SystemsBioinformatics/cbmpy-metadraft), a genome-scale metabolic model of an organism or community that the file does not name: 7 reactions and 1 gene.

1. purine nucleoside phosphorylase Inosine, EC 2.4.2.1, 2.4.2.15
   Phosphate + Inosine <=> Hypoxanthine + alpha D Ribose 1 phosphate  (cytosol)
   Genes: LLMG_RS08050

2. purine nucleoside phosphorylase Deoxyinosine, EC 2.4.2.1, 2.4.2.4
   Deoxyinosine + Phosphate <=> Hypoxanthine + 2 Deoxy D ribose 1 phosphate  (cytosol)
   Genes: LLMG_RS08050

3. purine nucleoside phosphorylase Deoxyadenosine, EC 2.4.2.1
   Phosphate + Deoxyadenosine <=> Adenine + 2 Deoxy D ribose 1 phosphate  (cytosol)
   Genes: LLMG_RS08050

4. purine nucleoside phosphorylase Deoxyguanosine, EC 2.4.2.1, 2.4.2.4
   Phosphate + Deoxyguanosine <=> Guanine + 2 Deoxy D ribose 1 phosphate  (cytosol)
   Genes: LLMG_RS08050

5. purine nucleoside phosphorylase Guanosine, EC 2.4.2.1, 2.4.2.15
   Phosphate + Guanosine <=> Guanine + alpha D Ribose 1 phosphate  (cytosol)
   Genes: LLMG_RS08050

6. purine nucleoside phosphorylase Adenosine, EC 2.4.2.1
   Phosphate + Adenosine <=> alpha D Ribose 1 phosphate + Adenine  (cytosol)
   Genes: LLMG_RS08050

7. purine nucleoside phosphorylase Xanthosine, EC 2.4.2.-, 2.4.2.1
   Phosphate + Xanthosine <=> alpha D Ribose 1 phosphate + Xanthine  (cytosol)
   Genes: LLMG_RS08050

Subsystem: GENE ASSOCIATION: llmg 1599PROTEIN CLASS: 2.4.2.1PROTEIN ASSOCIATION: DeoD